SRR9206224.asm1 (Gibbons-Lab/2021_microbiome_course_data): Cell Envelope Biosynthesis, Cellulose Metabolism
Organism: an organism or community that the file does not name
3 reactions.
The model file names no subsystems; reactions are grouped by the subsystem or pathway that their identifiers have in BiGG, VMH, KEGG or MetaCyc, so a group may be only a fragment of its pathway.

1. Cellulose synthase  UDP forming (CELLS)
   H2O [cytosol] + 4 UDPglucose [cytosol] -> Cellulose (n=4 repeating units) [periplasm] + 4 H+ [cytosol] + 4 UDP [cytosol]

2. Endo 1 4 D glucanase cellolose (CELASEpp)
   Cellulose (n=4 repeating units) + H2O -> 2 Cellobiose  (periplasm)

3. Beta glucosidase  periplasmic (BGLApp)
   Cellobiose + H2O -> 2 D-Glucose  (periplasm)